Lactobacillus brevis TMW 1.6 (Tjmoutinho/Lactobacillus): Streptomycin biosynthesis
Organism: Levilactobacillus brevis
7 reactions and 9 genes.
The model file names no subsystems; reactions are grouped by the subsystem or pathway that their identifiers have in BiGG, VMH, KEGG or MetaCyc, so a group may be only a fragment of its pathway.

reaction | equation | compartment | EC | gene rule | PMID
rxn01675_c: dTTP:alpha-D-glucose-1-phosphate thymidylyltransferase | Glucose-1-phosphate + TTP ⇌ PPi + dTDPglucose | cytosol | 2.7.7.24 | 1580__SBML_DOT3SBML_DOT__peg_._2243 | -
rxn01997_c: dTDPglucose 4,6-hydro-lyase | dTDPglucose → H2O + dTDP-4-oxo-6-deoxy-D-glucose | cytosol | 4.2.1.46 | 1580__SBML_DOT3SBML_DOT__peg_._2245 or 1580__SBML_DOT3SBML_DOT__peg_._2248 | -
rxn02000_c: dTDP-4-dehydro-6-deoxy-D-glucose 3,5-epimerase | dTDP-4-oxo-6-deoxy-D-glucose ⇌ dTDP-4-oxo-L-rhamnose | cytosol | 5.1.3.13 | 1580__SBML_DOT3SBML_DOT__peg_._2244 | -
rxn02003_c: dTDP-6-deoxy-L-mannose:NADP+ 4-oxidoreductase | NADP + dTDP-rhamnose ⇌ NADPH + H+ + dTDP-4-oxo-L-rhamnose | cytosol | 1.1.1.133 | 1580__SBML_DOT3SBML_DOT__peg_._2246 or 1580__SBML_DOT3SBML_DOT__peg_._2246 | -
rxn00883_c: 1D-myo-Inositol 3-phosphate phosphohydrolase | H2O + Inositol 3-phosphate → Phosphate + L-Inositol | cytosol | 3.1.3.25 | 1580__SBML_DOT3SBML_DOT__peg_._523 | -
rxn01593_c: ATP:streptomycin 6-phosphotransferase | ATP + Streptomycin ⇌ ADP + Streptomycin 6-phosphate | cytosol | 2.7.1.72 | 1580__SBML_DOT3SBML_DOT__peg_._2176 or 1580__SBML_DOT3SBML_DOT__peg_._640 | -
rxn00216_c: ATP:D-glucose 6-phosphotransferase | ATP + D-Glucose ⇌ ADP + H+ + D-glucose-6-phosphate | cytosol | 2.7.1.1, 2.7.1.2 | 1580__SBML_DOT3SBML_DOT__peg_._129 | -